One subsystem of ModelinRefCondition_acald (SystemsBioinformatics/cbmpy), a genome-scale metabolic model of an organism or community that the file does not name: 3 reactions.
The model file names no subsystems; reactions are grouped by the subsystem or pathway that their identifiers have in BiGG, VMH, KEGG or MetaCyc, so a group may be only a fragment of its pathway.

- Dihydroxyacetone phosphate => Phosphate + Methylglyoxal in the cytosol. methylglyoxal synthase (EC 4.2.3.3), no gene assigned.
- Reduced glutathione + Methylglyoxal <=> (R)-S-Lactoylglutathione in the cytosol. lactoylglutathione lyase (EC 4.4.1.5), no gene assigned.
- H2O + (R)-S-Lactoylglutathione => H+ + Reduced glutathione + D-Lactate in the cytosol. hydroxyacylglutathione hydrolase (EC 3.1.2.6), no gene assigned.

Subsystem: Methylglyoxal Metabolism